Path2Models BMID000000141393: Valine, leucine and isoleucine biosynthesis
Organism: Acidobacterium capsulatum (strain ATCC 51196 / DSM 11244 / JCM 7670)
24 reactions and 23 genes.
The model assigns no subsystems; reactions are grouped by the KEGG pathway of their KEGG reaction, so a group may be only a fragment of its pathway. Arrows are two-way because the pipeline did not curate directions.

1. R03898 (MNXR15483_i), EC 4.2.1.35
   H2O + citraconate(2-) <=> D-erythro-3-methylmalate(2-)  (intracellular)
   Genes: ACP_3468 or ACP_3469

2. (2R,3S)-3-methylmalate:NAD+ oxidoreductase (MNXR14719_i), EC 1.1.1.85, 1.1.1.n5
   NADH(2-) + CO(2) + 2-oxobutanoate <=> D-erythro-3-methylmalate(2-) + NAD(+)  (intracellular)
   Genes: ACP_3470

3. 3-Isopropylmalate:NAD+ oxidoreductase (MNXR3132_i), EC 1.1.1.85
   H(+) + NADH(2-) + (2S)-2-isopropyl-3-oxosuccinate(2-) <=> NAD(+) + (2R,3S)-3-isopropylmalate(2-)  (intracellular)
   Genes: ACP_3470 or MetaCyc_GKF4_3417_MONOMER

4. 3-Isopropylmalate hydro-lyase (MNXR3133_i), EC 4.2.1.33
   (2R,3S)-3-isopropylmalate(2-) <=> 2-isopropylmaleate(2-) + H2O  (intracellular)
   Genes: ACP_3468 or ACP_3469 or MetaCyc_GKF4_3415_MONOMER or MetaCyc_GKF4_3416_MONOMER

5. 2-Isopropylmalate hydro-lyase (MNXR3134_i), EC 4.2.1.33
   (2S)-2-isopropylmalate(2-) <=> 2-isopropylmaleate(2-) + H2O  (intracellular)
   Genes: ACP_3468 or ACP_3469 or MetaCyc_GKF4_3415_MONOMER or MetaCyc_GKF4_3416_MONOMER

6. L-leucine:NAD+ oxidoreductase (deaminating) (MNXR5732_i), EC 1.4.1.9
   H(+) + NADH(2-) + NH4(+) + 4-methyl-2-oxopentanoate <=> L-leucine zwitterion + H2O + NAD(+)  (intracellular)
   Genes: ACP_2474

7. L-Leucine:2-oxoglutarate aminotransferase (MNXR31792_i), EC 2.6.1.42, 2.6.1.6, 2.6.1.67
   4-methyl-2-oxopentanoate + L-glutamate <=> L-leucine zwitterion + 2-oxoglutarate  (intracellular)
   Genes: ACP_2474 or MetaCyc_GKF4_2422_MONOMER

8. L-Valine:2-oxoglutarate aminotransferase (MNXR32586_i), EC 2.6.1.42, 2.6.1.6
   3-methyl-2-oxobutanoate + L-glutamate <=> L-valine zwitterion + 2-oxoglutarate  (intracellular)
   Genes: ACP_2474 or MetaCyc_GKF4_2422_MONOMER

9. L-Isoleucine:2-oxoglutarate aminotransferase (MNXR31743_i), EC 2.6.1.42, 2.6.1.67
   2-oxoglutarate + L-isoleucine zwitterion <=> (S)-3-methyl-2-oxovalerate + L-glutamate  (intracellular)
   Genes: ACP_2474 or MetaCyc_GKF4_2422_MONOMER

10. (R)-2,3-Dihydroxy-3-methylpentanoate hydro-lyase (MNXR1536_i), EC 4.2.1.9
   H2O + (S)-3-methyl-2-oxovalerate <=> (2R,3R)-2,3-dihydroxy-3-methylpentanoate  (intracellular)
   Genes: ACP_3467 or MetaCyc_GKF4_3414_MONOMER

11. (R)-2,3-Dihydroxy-3-methylpentanoate:NADP+ oxidoreductase (isomerizing) (MNXR15892_i), EC 1.1.1.86
   H(+) + (R)-3-hydroxy-3-methyl-2-oxopentanoate + NADPH <=> (2R,3R)-2,3-dihydroxy-3-methylpentanoate + NADP(+)  (intracellular)
   Genes: ACP_3464

12. (R)-2,3-Dihydroxy-3-methylbutanoate:NADP+ oxidoreductase (isomerizing) (MNXR15675_i), EC 1.1.1.86
   H(+) + 3-hydroxy-3-methyl-2-oxobutanoate + NADPH <=> NADP(+) + 2,3-dihydroxy-3-methylbutanoate  (intracellular)
   Genes: ACP_3464

13. 2,3-Dihydroxy-3-methylbutanoate hydro-lyase (MNXR1535_i), EC 4.2.1.9
   2,3-dihydroxy-3-methylbutanoate <=> H2O + 3-methyl-2-oxobutanoate  (intracellular)
   Genes: ACP_3467 or MetaCyc_GKF4_3414_MONOMER

14. acetyl-CoA:3-methyl-2-oxobutanoate C-acetyltransferase (thioester-hydrolysing, carboxymethyl-forming) (MNXR3135_i), EC 2.3.3.13, 4.1.3.12
   H2O + acetyl-CoA(4-) + 3-methyl-2-oxobutanoate <=> H(+) + CoA + (2S)-2-isopropylmalate(2-)  (intracellular)
   Genes: ACP_3471 or MetaCyc_GKF4_3418_MONOMER

15. L-Valine:pyruvate aminotransferase (MNXR5342_i), EC 2.6.1.66
   3-methyl-2-oxobutanoate + L-alanine zwitterion <=> L-valine zwitterion + pyruvate  (intracellular)
   Genes: ACP_2474

16. pyruvate:2-oxobutanoate acetaldehydetransferase (decarboxylating) (MNXR385_i), EC 2.2.1.6, 4.1.3.18
   H(+) + 2-oxobutanoate + pyruvate <=> (S)-2-hydroxy-2-ethyl-3-oxobutanoate + CO(2)  (intracellular)
   Genes: ACP_0577 or ACP_3465 or ACP_3466 or MetaCyc_GKF4_567_MONOMER or MetaCyc_GKF4_3412_MONOMER or MetaCyc_GKF4_3413_MONOMER

17. (S)-2-Aceto-2-hydroxybutanoate:NADP+ oxidoreductase (isomerizing) (MNXR15893_i), EC 1.1.1.86, 5.4.99.3
   (S)-2-hydroxy-2-ethyl-3-oxobutanoate <=> (R)-3-hydroxy-3-methyl-2-oxopentanoate  (intracellular)
   Genes: ACP_3464

18. pyruvate:pyruvate acetaldehydetransferase (decarboxylating) (MNXR392_i), EC 2.2.1.6, 4.1.3.18
   H(+) + 2 pyruvate <=> CO(2) + 2-acetyllactate  (intracellular)
   Genes: ACP_0577 or ACP_3465 or ACP_3466 or MetaCyc_GKF4_567_MONOMER or MetaCyc_GKF4_3412_MONOMER or MetaCyc_GKF4_3413_MONOMER

19. 2-Acetolactate methylmutase (MNXR6714_i), EC 1.1.1.86, 5.4.99.3
   3-hydroxy-3-methyl-2-oxobutanoate <=> 2-acetyllactate  (intracellular)
   Genes: ACP_3464

20. R01652 (MNXR3962_i), EC 1.1.1.85
   H(+) + (2S)-2-isopropyl-3-oxosuccinate(2-) <=> CO(2) + 4-methyl-2-oxopentanoate  (intracellular)
   Genes: ACP_3470

21. L-Valine:NAD+ oxidoreductase(deaminating) (MNXR14818_i), EC 1.4.1.23, 1.4.1.9
   H(+) + NADH(2-) + NH4(+) + 3-methyl-2-oxobutanoate <=> L-valine zwitterion + H2O + NAD(+)  (intracellular)
   Genes: ACP_2474

22. L-Isoleucine:NAD+ oxidoreductase(deaminating) (MNXR14982_i), EC 1.4.1.9
   H2O + L-isoleucine zwitterion + NAD(+) <=> H(+) + NADH(2-) + NH4(+) + (S)-3-methyl-2-oxovalerate  (intracellular)
   Genes: ACP_2474

23. L-threonine ammonia-lyase (2-oxobutanoate-forming) (MNXR5058_i), EC 4.3.1.19
   NH4(+) + 2-oxobutanoate <=> L-threonine zwitterion  (intracellular)
   Genes: ACP_1401 or ACP_1470 or MetaCyc_GKF4_1370_MONOMER or MetaCyc_GKF4_1439_MONOMER

24. (R)-2-Methylmalate hydro-lyase (MNXR7636_i), EC 4.2.1.35
   H2O + citraconate(2-) <=> D-citramalate(2-)  (intracellular)
   Genes: ACP_3468 or ACP_3469

Genes: ACP_1401, ACP_1470, MetaCyc_GKF4_1370_MONOMER, MetaCyc_GKF4_1439_MONOMER, ACP_2474, MetaCyc_GKF4_2422_MONOMER, ACP_3468, ACP_3469, ACP_3470, ACP_3464, MetaCyc_GKF4_3415_MONOMER, MetaCyc_GKF4_3416_MONOMER, MetaCyc_GKF4_3417_MONOMER, ACP_3471, MetaCyc_GKF4_3418_MONOMER, ACP_3467, MetaCyc_GKF4_3414_MONOMER, ACP_0577, ACP_3465, ACP_3466, MetaCyc_GKF4_567_MONOMER, MetaCyc_GKF4_3412_MONOMER, MetaCyc_GKF4_3413_MONOMER